# De Novo Triacylglycerol Biosynthesis TG(i-21:0/18:0/20:0) (SMP0040920, PW041824)

Organism: Homo sapiens
Category: Metabolic

## Description
A triglyceride (TG, triacylglycerol, TAG, or triacylglyceride) is an ester derived from glycerol and three fatty acids. Triglycerides are the main constituents of body fat in humans and other animals, as well as vegetable fat. They are also present in the blood to enable the bidirectional transference of adipose fat and blood glucose from the liver, and are a major component of human skin oils. (Wikipedia) De novo biosynthesis of triglycerides is also known as the phosphatidic acid pathway, and it is mainly associated with the liver and adipose tissue. All membrane-localized enzymes are coloured dark green in the image. First, dihydroxyacetone phosphate (or glycerone phosphate) from glycolysis is used by the cytosolic enzyme glycerol-3-phosphate dehydrogenase [NAD(+)] to synthesize sn-glycerol 3-phosphate. Second, the mitochondrial outer membrane enzyme glycerol-3-phosphate acyltransferase esterifies an acyl-group to the sn-1 position of sn-glycerol 3-phosphate to form 1-acyl-sn-glycerol 3-phosphate (lysophosphatidic acid or LPA). The next three steps are localized to the endoplasmic reticulum membrane. The enzyme 1-acyl-sn-glycerol-3-phosphate acyltransferase converts LPA into phosphatidic acid (1,2-diacyl-sn-glycerol 3-phosphate) by esterifying an acyl-group to the sn-2 position of the glycerol backbone. Next, magnesium-dependent phosphatidate phosphatase catalyzes the conversion of phosphatidic acid into diacylglycerol. Last, the enzyme diacylglycerol O-acyltransferase synthesizes triacylglycerol from diacylglycerol and a fatty acyl-CoA.

## Reactions
1. NADH + Dihydroxyacetone phosphate + Hydrogen Ion => NAD + Glycerol 3-phosphate; enzyme: Glycerol-3-phosphate dehydrogenase [NAD(+)], cytoplasmic (GPD1)
2. Isoheneicosanoyl-CoA + Glycerol 3-phosphate => Coenzyme A + LPA(i-21:0/0:0); enzyme: Glycerol-3-phosphate acyltransferase 1, mitochondrial (GPAM)
3. Stearoyl-CoA + LPA(i-21:0/0:0) => Coenzyme A + PA(i-21:0/18:0); enzyme: 1-acyl-sn-glycerol-3-phosphate acyltransferase alpha (AGPAT1)
4. Water + PA(i-21:0/18:0) => DG(i-21:0/18:0/0:0) + Phosphate; enzyme: Phosphatidate phosphatase LPIN1 (LPIN1)
5. Eicosanoyl-CoA + DG(i-21:0/18:0/0:0) => Coenzyme A + TG(i-21:0/18:0/20:0); enzyme: Diacylglycerol O-acyltransferase 1 (DGAT1)

## Linked pathways
Glycolysis via Dihydroxyacetone phosphate

## Proteins
Glycerol-3-phosphate acyltransferase 1, mitochondrial (GPAM, Q9HCL2); Glycerol-3-phosphate dehydrogenase [NAD(+)], cytoplasmic (GPD1, P21695); 1-acyl-sn-glycerol-3-phosphate acyltransferase alpha (AGPAT1, Q99943); Diacylglycerol O-acyltransferase 1 (DGAT1, O75907); Phosphatidate phosphatase LPIN1 (LPIN1, Q14693)

## Metabolites
Coenzyme A; DG(i-21:0/18:0/0:0); Dihydroxyacetone phosphate; Eicosanoyl-CoA; Glycerol 3-phosphate; Hydrogen Ion; Isoheneicosanoyl-CoA; LPA(i-21:0/0:0); NAD; NADH; PA(i-21:0/18:0); Phosphate; Stearoyl-CoA; TG(i-21:0/18:0/20:0); Water

## References
PMID 18238778, PMID 21873652, PMID 16214399, PMID 8944226, PMID 24549054, PMID 7772607, PMID 14702039, PMID 17974005